# Cardiolipin Biosynthesis CL(22:6(4Z,7Z,10Z,13Z,16Z,19Z)/22:5(7Z,10Z,13Z,16Z,19Z)/22:5(4Z,7Z,10Z,13Z,16Z)/22:6(4Z,7Z,10Z,13Z,16Z,19Z)) (SMP0342620)

Organism: Mus musculus
Category: Metabolite Pathway / Metabolic

## Description
Cardiolipin (CL) is an important component of the inner mitochondrial membrane where it constitutes about 20% of the total lipid composition. It is essential for the optimal function of numerous enzymes that are involved in mitochondrial energy metabolism (Wikipedia). Cardiolipin biosynthesis occurs mainly in the mitochondria, but there also exists an alternative synthesis route for CDP-diacylglycerol that takes place in the endoplasmic reticulum. This second route may supplement this pathway. All membrane-localized enzymes are coloured dark green in the image. First, dihydroxyacetone phosphate (or glycerone phosphate) from glycolysis is used by the cytosolic enzyme glycerol-3-phosphate dehydrogenase [NAD(+)] to synthesize sn-glycerol 3-phosphate. Second, the mitochondrial outer membrane enzyme glycerol-3-phosphate acyltransferase esterifies an acyl-group to the sn-1 position of sn-glycerol 3-phosphate to form 1-acyl-sn-glycerol 3-phosphate (lysophosphatidic acid or LPA). Third, the enzyme 1-acyl-sn-glycerol-3-phosphate acyltransferase converts LPA into phosphatidic acid (PA or 1,2-diacyl-sn-glycerol 3-phosphate) by esterifying an acyl-group to the sn-2 position of the glycerol backbone. PA is then transferred to the inner mitochondrial membrane to continue cardiolipin synthesis. Fourth, magnesium-dependent phosphatidate cytidylyltransferase catalyzes the conversion of PA into CDP-diacylglycerol. Fifth, CDP-diacylglycerol--glycerol-3-phosphate 3-phosphatidyltransferase synthesizes phosphatidylglycerophosphate (PGP). Sixth, phosphatidylglycerophosphatase and protein-tyrosine phosphatase dephosphorylates PGP to form phosphatidylglycerol (PG). Last, cardiolipin synthase catalyzes the synthesis of cardiolipin by transferring a phosphatidyl group from a second CDP-diacylglycerol to PG. It requires a divalent metal cation cofactor.

## Proteins
Glycerol-3-phosphate dehydrogenase [NAD(+)], cytoplasmic (Gpd1, P13707); Glycerol-3-phosphate dehydrogenase [NAD(+)], cytoplasmic (Gpd1, Q5DTS5); 1-Acyl-sn-glycerol-3-phosphate acyltransferase epsilon (Agpat5, Q9D1E8); 1-acyl-sn-glycerol-3-phosphate acyltransferase epsilon (Agpat5, Q8CGN6); Phosphatidate cytidylyltransferase 2 (Cds2, Q99L43); Phosphatidate cytidylyltransferase 2 (Cds2, Q6NSU1); CDP-diacylglycerol--glycerol-3-phosphate 3-phosphatidyltransferase, mitochondrial (Pgs1, Q8BHF7); CDP-diacylglycerol--glycerol-3-phosphate 3-phosphatidyltransferase, mitochondrial (Pgs1, Q8R4R7); Phosphatidylglycerophosphatase and protein-tyrosine phosphatase 1 (Ptpmt1, Q66GT5); Phosphatidylglycerophosphatase and protein-tyrosine phosphatase 1 (Ptpmt1, Q9D622); Glycerol-3-phosphate acyltransferase; Cardiolipin synthase

## Genes in the diagram
Gpam, Crls1

## Metabolites
CDP-DG(22:5(4Z,7Z,10Z,13Z,16Z)/22:6(4Z,7Z,10Z,13Z,16Z,19Z)); CDP-DG(22:6(4Z,7Z,10Z,13Z,16Z,19Z)/22:5(7Z,10Z,13Z,16Z,19Z)); Clupanodonoyl-CoA; Coenzyme A; Cytidine monophosphate; Cytidine triphosphate; Dihydroxyacetone phosphate; Docosahexaenoyl-CoA; Glycerol 3-phosphate; Hydrogen Ion; LysoPA(22:6(4Z,7Z,10Z,13Z,16Z,19Z)/0:0); NAD; NADH; PA(22:6(4Z,7Z,10Z,13Z,16Z,19Z)/22:5(7Z,10Z,13Z,16Z,19Z)); PG(16:0/16:0); PGP(22:6(4Z,7Z,10Z,13Z,16Z,19Z)/22:5(7Z,10Z,13Z,16Z,19Z)); Phosphate; Pyrophosphate; Water

## Reactions among these elements
1. Dihydroxyacetone phosphate + NADH => Glycerol 3-phosphate + NAD; enzyme: Glycerol-3-phosphate dehydrogenase [NAD(+)], cytoplasmic (Gpd1)
2. Docosahexaenoyl-CoA + Glycerol 3-phosphate => Coenzyme A + LysoPA(22:6(4Z,7Z,10Z,13Z,16Z,19Z)/0:0); enzyme: Glycerol-3-phosphate acyltransferase (Gpam)
3. LysoPA(22:6(4Z,7Z,10Z,13Z,16Z,19Z)/0:0) + Clupanodonoyl-CoA => PA(22:6(4Z,7Z,10Z,13Z,16Z,19Z)/22:5(7Z,10Z,13Z,16Z,19Z)) + Coenzyme A; enzyme: 1-Acyl-sn-glycerol-3-phosphate acyltransferase epsilon (Agpat5)
4. Cytidine triphosphate + PA(22:6(4Z,7Z,10Z,13Z,16Z,19Z)/22:5(7Z,10Z,13Z,16Z,19Z)) => Pyrophosphate + CDP-DG(22:6(4Z,7Z,10Z,13Z,16Z,19Z)/22:5(7Z,10Z,13Z,16Z,19Z)); enzyme: Phosphatidate cytidylyltransferase 2 (Cds2)
5. CDP-DG(22:6(4Z,7Z,10Z,13Z,16Z,19Z)/22:5(7Z,10Z,13Z,16Z,19Z)) + Glycerol 3-phosphate => PGP(22:6(4Z,7Z,10Z,13Z,16Z,19Z)/22:5(7Z,10Z,13Z,16Z,19Z)) + Cytidine monophosphate; enzyme: CDP-diacylglycerol--glycerol-3-phosphate 3-phosphatidyltransferase, mitochondrial (Pgs1)

## References
PMID 3027100, PMID 3755721, PMID 3015943, PMID 1721057, PMID 16682971, PMID 16141072